Arginine and proline metabolism in an organism or community that the file does not name
Subsystem of NP_bin_60_pep (JianfengLiu1/Biohydrogen_GEMs_iMeta), a genome-scale metabolic model of an organism or community that the file does not name. It holds 19 reactions and 8 genes.
The model file names no subsystems; reactions are grouped by the subsystem or pathway that their identifiers have in BiGG, VMH, KEGG or MetaCyc, so a group may be only a fragment of its pathway.

- N2-Acetyl-L-ornithine + H2O -> Acetate + Ornithine in the cytosol. Acetylornithine deacetylase (EC 3.5.1.14, 3.5.1.16), encoded by NP_bin_60_GM001726.
- Carbamoyl phosphate + Ornithine <-> L-Citrulline + H+ + Phosphate in the cytosol. Ornithine carbamoyltransferase (EC 2.1.3.3), encoded by NP_bin_60_GM001535.
- L-Citrulline + H+ + Phosphate -> Carbamoyl phosphate + Ornithine in the cytosol. Ornithine carbamoyltransferase  catabolic, encoded by NP_bin_60_GM001535.
- 2-Oxoglutarate + Ornithine <-> L-Glutamate 5-semialdehyde + L-Glutamate in the cytosol. Ornithine transaminase (EC 2.6.1.13), encoded by NP_bin_60_GM001183.
- L-Glutamate 5-semialdehyde -> 1-Pyrroline-5-carboxylate + H2O + H+ in the cytosol. L-glutamate 5-semialdehyde dehydratase (spontaneous), spontaneous (no gene).
- 1-Pyrroline-5-carboxylate + 2 H2O + NAD+ -> L-Glutamate + H+ + NADH in the cytosol. 1-pyrroline-5-carboxylate dehydrogenase (EC 1.2.1.88, 1.5.1.12), encoded by NP_bin_60_GM000554.
- Acetyl-CoA + L-Glutamate -> N-Acetyl-L-glutamate + CoA + H+ in the cytosol. N-acetylglutamate synthase (EC 2.3.1.1), no gene assigned.
- N2-Acetyl-L-ornithine + 2-Oxoglutarate <-> N-Acetyl-L-glutamate 5-semialdehyde + L-Glutamate in the cytosol. Acetylornithine transaminase (EC 2.6.1.11), encoded by NP_bin_60_GM001183.
- N-Acetyl-L-glutamate 5-semialdehyde + NADP+ + Phosphate <-> N-Acetyl-L-glutamyl 5-phosphate + H+ + NADPH in the cytosol. N-acetyl-g-glutamyl-phosphate reductase (EC 1.2.1.38), no gene assigned.
- Ornithine -> Ammonium + L-Proline in the cytosol. Ornithine cyclodeaminase (EC 4.3.1.12), no gene assigned.
- Agmatine + H2O -> Putrescine + Urea in the cytosol. Agmatinase (EC 3.5.3.11), encoded by NP_bin_60_GM000335.
- 2-Oxoglutarate + Putrescine -> 4-Aminobutanal + L-Glutamate in the cytosol. Putrescine Transaminase (EC 2.6.1.29, 2.6.1.82), encoded by NP_bin_60_GM001183.
- 4-Aminobutanal + H2O + NAD+ -> 4-Aminobutanoate + 2 H+ + NADH in the cytosol. Aminobutyraldehyde dehydrogenase (EC 1.2.1.-, 1.2.1.19, 1.2.1.3), no gene assigned.
- H2O + L-Prolinylglycine -> Glycine + L-Proline in the cytosol. Aminopeptidase (pro-gly), encoded by NP_bin_60_GM001351.
- 5-Methylthio-D-ribose + ATP -> 5-Methylthio-5-deoxy-D-ribose 1-phosphate + ADP + H+ in the cytosol. 5-methylthioribose kinase (EC 2.7.1.100), no gene assigned.
- 5-Methylthio-5-deoxy-D-ribose 1-phosphate <-> 5-Methylthio-5-deoxy-D-ribulose 1-phosphate in the cytosol. 5-methylthioribose-1-phosphate isomerase (EC 5.3.1.23), encoded by NP_bin_60_GM001595.
- H2O + NAD+ + Succinic semialdehyde -> 2 H+ + NADH + Succinate in the cytosol. Succinate-semialdehyde dehydrogenase (NAD) (EC 1.2.1.16, 1.2.1.24), encoded by NP_bin_60_GM000362.
- H2O + NADP+ + Succinic semialdehyde -> 2 H+ + NADPH + Succinate in the cytosol. Succinate-semialdehyde dehydrogenase (NADP) (EC 1.2.1.16, 1.2.1.79), encoded by NP_bin_60_GM000362.
- N(omega)-(L-Arginino)succinate <-> L-Arginine + Fumarate in the cytosol. Argininosuccinate lyase (EC 4.3.2.1), no gene assigned.